GCF_964252155.1 (pascalaldo/bigg_models_data): Stickland Reaction
Organism: an organism or community that the file does not name
3 reactions and 3 genes.
The model file names no subsystems; reactions are grouped by the subsystem or pathway that their identifiers have in BiGG, VMH, KEGG or MetaCyc, so a group may be only a fragment of its pathway.

1. D-alanine transaminase, EC 2.6.1.21
   2-Oxoglutarate + D-Alanine ⇌ D-Glutamate + Pyruvate  (cytosol)
   Genes: CLOINNGCF_964252155_07635 or CLOINNGCF_964252155_07710
   Rhea 15869, 15870; KEGG R01148; MetaNetX MNXR95696

2. OIVD2E
   (S)-3-Methyl-2-oxopentanoate + CoA + 4 H+ + NAD+ → CO2 + 2-methylbutanoyl-CoA + NADH  (cytosol)

3. SR5
   Glycine betaine + Phosphate + Reduced thioredoxin + H+ → Acetyl phosphate + H2O + Trimethylamine + Oxidized thioredoxin  (cytosol)
   Genes: CLOINNGCF_964252155_07060

Genes: CLOINNGCF_964252155_07635, CLOINNGCF_964252155_07710, CLOINNGCF_964252155_07060